Pathway: Chlorocyclohexane and chlorobenzene degradation - Mycobacterium sp. KMS
KEGG pathway mkm00361
Organism: Mycobacterium sp. KMS (Prokaryotes > Bacteria > Actinomycetota > Mycobacterium)
Derived from the reference map by orthology, which does not show that the pathway is active here.
Class: Metabolism > Xenobiotics biodegradation and metabolism

Reactions
1,3,4,6-Tetrachloro-1,4-cyclohexadiene => 2,4,5-Trichloro-2,5-cyclohexadiene-1-ol. 1,3,4,6-Tetrachloro-1,4-cyclohexadiene + H2O <=> 2,4,5-Trichloro-2,5-cyclohexadiene-1-ol + Hydrochloric acid (R05369, EC 3.8.1.5). Catalysed by haloalkane dehalogenase: Mkms_5037.
2,4,5-Trichloro-2,5-cyclohexadiene-1-ol => 2,5-Dichloro-2,5-cyclohexadiene-1,4-diol. 2,4,5-Trichloro-2,5-cyclohexadiene-1-ol + H2O <=> 2,5-Dichloro-2,5-cyclohexadiene-1,4-diol + Hydrochloric acid (R05370, EC 3.8.1.5). Catalysed by haloalkane dehalogenase: Mkms_5037.
2,5-Dichloro-carboxymethylenebut-2-en-4-olide => 2,5-Dichloro-4-oxohex-2-enedioate. 2,5-Dichloro-carboxymethylenebut-2-en-4-olide + H2O <=> 2,5-Dichloro-4-oxohex-2-enedioate (R06835, EC 3.1.1.45). Catalysed by carboxymethylenebutenolidase: Mkms_2544.
Chloroacetic acid => Glycolate. Chloroacetic acid + H2O <=> Glycolate + Hydrochloric acid (R05287, EC 3.8.1.2). Catalysed by 2-haloacid dehalogenase: Mkms_0102.
cis-2-Chloro-4-carboxymethylenebut-2-en-1,4-olide => 2-Chloromaleylacetate. cis-2-Chloro-4-carboxymethylenebut-2-en-1,4-olide + H2O <=> 2-Chloromaleylacetate (R05511, EC 3.1.1.45). Catalysed by carboxymethylenebutenolidase: Mkms_2544.
trans-4-Carboxymethylenebut-2-en-4-olide => 2-Maleylacetate. trans-4-Carboxymethylenebut-2-en-4-olide + H2O <=> 2-Maleylacetate (R06838, EC 3.1.1.45). Catalysed by carboxymethylenebutenolidase: Mkms_2544.
4-Chlorocatechol => 3-Chloro-cis,cis-muconate. 4-Chlorocatechol + Oxygen <=> 3-Chloro-cis,cis-muconate (R04258, EC 1.13.11.1). Catalysed by catechol 1,2-dioxygenase: Mkms_1394.
cis-4-Carboxymethylenebut-2-en-4-olide => 2-Maleylacetate. cis-4-Carboxymethylenebut-2-en-4-olide + H2O <=> 2-Maleylacetate (R03893, EC 3.1.1.45). Catalysed by carboxymethylenebutenolidase: Mkms_2544.
Protoanemonin => cis-Acetylacrylate. Protoanemonin + H2O <=> cis-Acetylacrylate (R05510, EC 3.1.1.45). Catalysed by carboxymethylenebutenolidase: Mkms_2544.
beta-1,2,3,4,5,6-Hexachlorocyclohexane => beta-2,3,4,5,6-Pentachlorocyclohexanol. beta-1,2,3,4,5,6-Hexachlorocyclohexane + H2O <=> beta-2,3,4,5,6-Pentachlorocyclohexanol + Hydrochloric acid (R07669, EC 3.8.1.5). Catalysed by haloalkane dehalogenase: Mkms_5037.
beta-2,3,4,5,6-Pentachlorocyclohexanol => beta-2,3,5,6-Tetrachloro-1,4-cyclohexanediol. beta-2,3,4,5,6-Pentachlorocyclohexanol + H2O <=> beta-2,3,5,6-Tetrachloro-1,4-cyclohexanediol + Hydrochloric acid (R07670, EC 3.8.1.5). Catalysed by haloalkane dehalogenase: Mkms_5037.
Tetrachlorocatechol => Tetrachloro-cis,cis-muconate. Tetrachlorocatechol + Oxygen <=> Tetrachloro-cis,cis-muconate (R09134, EC 1.13.11.1). Catalysed by catechol 1,2-dioxygenase: Mkms_1394.
2,3,5-Trichlorodienelactone => 2,3,5-Trichloromaleylacetate. 2,3,5-Trichlorodienelactone + H2O <=> 2,3,5-Trichloromaleylacetate (R09136, EC 3.1.1.45). Catalysed by carboxymethylenebutenolidase: Mkms_2544.
